Methionine and cysteine metabolism in Staphylococcus aureus subsp aureus D139
Subsystem of AGORA2 Staphylococcus aureus subsp aureus D139, a genome-scale metabolic model of Staphylococcus aureus subsp aureus D139, version 2.01. It holds 19 reactions and 21 genes.

1. Methyltransferase, EC 2.1.1.-
   5 Methyltetrahydropteroyltri L glutamate + S-Adenosyl-L-homocysteine + H+ <=> S-Adenosyl-L-methionine + Tetrahydropteroyltri L glutamate  (cytosol)
   Genes: SATG_RS05085
   MetaNetX MNXR29256

2. S-adenosylhomocysteine nucleosidase reversible, EC 3.2.2.9
   S-Adenosyl-L-homocysteine + H2O <=> Adenine + S-Ribosyl-L-homocysteine  (cytosol)
   Genes: SATG_RS11140 and SATG_RS11140
   MetaNetX MNXR579

3. S-ribosylhomocysteine cleavage enzyme, EC 4.4.1.21
   S-Ribosyl-L-homocysteine => 4,5-dihydroxy-2,3-pentanedione + L-homocysteine  (cytosol)
   Genes: SATG_RS14470
   MetaNetX MNXR4623

4. Cystathionine Beta-Synthase, EC 4.2.1.22
   L-homocysteine + L-serine => L-cystathionine + H2O  (cytosol)
   Genes: 585152.3.372_8.peg or 585152.3.428_5.peg
   Rhea 10115; KEGG R01290; MetaNetX MNXR97019

5. Cystathionine G-Lyase, EC 4.4.1.1
   L-cystathionine + H2O => 2-Oxobutanoate + L-cysteine + Ammonium  (cytosol)
   Genes: SATG_RS05570
   Rhea 14008; KEGG R01001; MetaNetX MNXR97012

6. O-succinylhomoserine lyase (elimination), reversible, EC 4.2.99.9
   H2O + O-Succinyl-L-homoserine <=> 2-Oxobutanoate + H+ + Ammonium + Succinate  (cytosol)
   Genes: SATG_RS05100
   MetaNetX MNXR84197

7. O-succinylhomoserine lyase reversible, EC 4.2.99.9
   L-cysteine + O-Succinyl-L-homoserine <=> L-cystathionine + H+ + Succinate  (cytosol)
   Genes: SATG_RS05100
   MetaNetX MNXR15065

8. cystathionine b-lyase, EC 4.4.1.8
   L-cystathionine + H2O => L-homocysteine + Ammonium + Pyruvate  (cytosol)
   Genes: 585152.3.269_18.peg
   MetaNetX MNXR93712

9. Methionine Synthase, EC 2.1.1.13
   5-Methyltetrahydrofolate + L-homocysteine => H+ + L-methionine + 5,6,7,8-Tetrahydrofolate  (cytosol)
   Rhea 11175; KEGG R00946; MetaNetX MNXR101481

10. Methionine Adenosyltransferase, EC 2.5.1.6
   ATP + H2O + L-methionine => S-Adenosyl-L-methionine + phosphate + Diphosphate  (cytosol)
   Genes: SATG_RS12085
   Rhea 21083; KEGG R00177; MetaNetX MNXR101407

11. L-methionine-S-oxide reductase, reversible, EC 1.8.4.13, 1.8.4.14
   L-Methionine Sulfoxide + Reduced thioredoxin <=> H2O + L-methionine + Oxidized thioredoxin  (cytosol)
   Genes: SATG_RS0103350 or SATG_RS17285
   MetaNetX MNXR83306

12. cysteine synthase (Thiosulfate), EC 2.5.1.47
   O-Acetyl-L-serine + Reduced thioredoxin + thiosulfate(2-) <=> Acetate + L-cysteine + H+ + Sulfite + Oxidized thioredoxin  (cytosol)
   Genes: SATG_RS05855 or SATG_RS03915
   MetaNetX MNXR82091

13. Cysteine Desulfhydrase, EC 4.4.1.1
   L-cysteine + H2O => Hydrogen sulfide + Ammonium + Pyruvate  (cytosol)
   Genes: SATG_RS05570 or SATG_RS05095
   MetaNetX MNXR82085

14. cysteine synthase, EC 2.5.1.47
   O-Acetyl-L-serine + Hydrogen sulfide => Acetate + L-cysteine + H+  (cytosol)
   Genes: 585152.3.372_8.peg or 585152.3.428_5.peg
   MetaNetX MNXR30965

15. O-Acetyl-L-homoserine succinate-lyase (adding cysteine), EC 2.5.1.48
   O-Acetyl-L-homoserine + L-cysteine => Acetate + L-cystathionine + H+  (cytosol)
   Genes: 585152.3.270.peg
   MetaNetX MNXR79604

16. 5 methyltetrahydropteroyltriglutamate homocysteine S methyltransferase, EC 2.1.1.14
   5 Methyltetrahydropteroyltri L glutamate + L-homocysteine => L-methionine + Tetrahydropteroyltri L glutamate  (cytosol)
   Genes: 585152.3.267_18.peg
   MetaNetX MNXR7613

17. homoserine O-trans-acetylase, EC 2.3.1.31
   Acetyl-CoA + L-homoserine <=> O-Acetyl-L-homoserine + CoA  (cytosol)
   Genes: 585152.3.2724.peg
   MetaNetX MNXR3046

18. Serine acetyltransferase (EC 2.3.1.30)
   Acetyl-CoA + L-serine => O-Acetyl-L-serine + CoA  (cytosol)
   Genes: 585152.3.1377_3.peg or 585152.3.445_1.peg
   MetaNetX MNXR4808

19. L-Serine Ammonia-Lyase Ec:4.3.1.17
   L-serine => Ammonium + Pyruvate  (cytosol)
   Genes: SATG_RS16590 and SATG_RS16585
   MetaNetX MNXR84190

Genes: SATG_RS05085, SATG_RS11140, SATG_RS05570, SATG_RS05095, 585152.3.372_8.peg, 585152.3.428_5.peg, SATG_RS05855, SATG_RS03915, 585152.3.269_18.peg, 585152.3.2724.peg, SATG_RS12085, 585152.3.270.peg, SATG_RS0103350, SATG_RS17285, 585152.3.267_18.peg, SATG_RS14470, 585152.3.1377_3.peg, 585152.3.445_1.peg, SATG_RS05100, SATG_RS16590, SATG_RS16585